A KEGG organism pathway
Organism: Candidatus Paraluminiphilus aquimaris (Prokaryotes > Bacteria > other Gammaproteobacteria > Paraluminiphilus) (part 7 of 7)
The steps and any description are KEGG's general ones. This genome's genes are matched to them by orthology.

## Further reactions
- N-Methylputrescine <=> 1-Methylpyrrolinium. N-Methylputrescine + Oxygen + H+ <=> 1-Methylpyrrolinium + Hydrogen peroxide + Ammonia (R04027, EC 1.4.3.21). Catalysed by primary-amine oxidase: E0F26_01355.
- Putrescine <=> 4-Aminobutyraldehyde. Putrescine + Pyruvate <=> 4-Aminobutyraldehyde + L-Alanine (R08714, EC 2.6.1.113). Catalysed by putrescine---pyruvate transaminase: E0F26_02075.
- Spermidine <=> 1,3-Diaminopropane + 4-Aminobutyraldehyde. Spermidine + Oxygen + H2O <=> 1,3-Diaminopropane + 4-Aminobutyraldehyde + Hydrogen peroxide (R01914, EC 1.5.99.6). Catalysed by spermidine dehydrogenase: E0F26_01080, E0F26_01100, E0F26_07190.
- Spermidine <=> 1,3-Diaminopropane + 4-Aminobutyraldehyde. Spermidine + Acceptor + H2O <=> 1,3-Diaminopropane + 4-Aminobutyraldehyde + Reduced acceptor (R01915, EC 1.5.99.6). Catalysed by spermidine dehydrogenase: E0F26_01080, E0F26_01100, E0F26_07190.
- 3,4-Dihydroxymandelaldehyde <=> 3,4-Dihydroxyphenylethyleneglycol. 3,4-Dihydroxyphenylethyleneglycol + NAD+ <=> 3,4-Dihydroxymandelaldehyde + NADH + H+ (R04880, EC 1.1.1.1). Catalysed by S-(hydroxymethyl)glutathione dehydrogenase / alcohol dehydrogenase: E0F26_05100.
- N-Methylhydantoin <=> N-Carbamoylsarcosine. ATP + N-Methylhydantoin + 2 H2O <=> ADP + Orthophosphate + N-Carbamoylsarcosine (R03187, EC 3.5.2.14). Catalysed by N-methylhydantoinase A: E0F26_01830; N-methylhydantoinase B: E0F26_01825.
- L-Glutamate 5-semialdehyde <=> L-Glutamate. L-Glutamate 5-semialdehyde + NAD+ + H2O <=> L-Glutamate + NADH + H+ (R00245, EC 1.2.1.88). Catalysed by RHH-type transcriptional regulator, proline utilization regulon repressor / proline dehydrogenase / delta 1-pyrroline-5-carboxylate dehydrogenase: putA.
- 3'-Phosphoadenylyl sulfate <=> Adenylyl sulfate. 3'-Phosphoadenylyl sulfate + H2O <=> Adenylyl sulfate + Orthophosphate (R00508, EC 3.1.3.7). Catalysed by 3'(2'), 5'-bisphosphate nucleotidase: E0F26_04630.
- Lactose <=> alpha-D-Glucose + D-Galactose. Lactose + H2O <=> alpha-D-Glucose + D-Galactose (R01678, EC 3.2.1.23). Catalysed by beta-galactosidase: E0F26_10760.
- Raffinose <=> Sucrose. Raffinose + H2O <=> D-Galactose + Sucrose (R01103, EC 3.2.1.22). Catalysed by alpha-galactosidase: E0F26_01875.
- Melibiose <=> D-Glucose. Melibiose + H2O <=> D-Galactose + D-Glucose (R01101, EC 3.2.1.22). Catalysed by alpha-galactosidase: E0F26_01875.
- D-Gal alpha 1->6D-Gal alpha 1->6D-Glucose <=> D-Galactose. D-Gal alpha 1->6D-Gal alpha 1->6D-Glucose + H2O <=> D-Galactose + Melibiose (R05549, EC 3.2.1.22). Catalysed by alpha-galactosidase: E0F26_01875.
- Raffinose <=> Stachyose. Stachyose + H2O <=> Raffinose + D-Galactose (R03634, EC 3.2.1.22). Catalysed by alpha-galactosidase: E0F26_01875.
- sn-Glycerol 3-phosphate <=> Glycerone phosphate. sn-Glycerol 3-phosphate + NAD+ <=> Glycerone phosphate + NADH + H+ (R00842, EC 1.1.1.94). Catalysed by glycerol-3-phosphate dehydrogenase (NAD(P)+): E0F26_01990.
- sn-Glycerol 3-phosphate <=> Glycerone phosphate. sn-Glycerol 3-phosphate + NADP+ <=> Glycerone phosphate + NADPH + H+ (R00844, EC 1.1.1.94). Catalysed by glycerol-3-phosphate dehydrogenase (NAD(P)+): E0F26_01990.
- sn-Glycerol 3-phosphate <=> Glycerol. ATP + Glycerol <=> ADP + sn-Glycerol 3-phosphate (R00847, EC 2.7.1.30). Catalysed by glycerol kinase: glpK (E0F26_10300).
- sn-Glycerol 3-phosphate <=> Glycerone phosphate. sn-Glycerol 3-phosphate + FAD <=> Glycerone phosphate + FADH2 (R00848, EC 1.1.5.3). Catalysed by glycerol-3-phosphate dehydrogenase: E0F26_00340.
- Lactosylceramide <=> Globotriaosylceramide. H2O + Globotriaosylceramide <=> D-Galactose + Lactosylceramide (R05961, EC 3.2.1.22). Catalysed by alpha-galactosidase: E0F26_01875.
- CDP-diacylglycerol <=> Phosphatidylglycerophosphate. CDP-diacylglycerol + sn-Glycerol 3-phosphate <=> CMP + Phosphatidylglycerophosphate (R01801, EC 2.7.8.5). Catalysed by CDP-diacylglycerol---glycerol-3-phosphate 3-phosphatidyltransferase: pgsA (E0F26_08715).
- Phosphatidylglycerophosphate <=> Phosphatidylglycerol. Phosphatidylglycerophosphate + H2O <=> Phosphatidylglycerol + Orthophosphate (R02029, EC 3.1.3.27). Catalysed by phosphatidylglycerophosphatase A: E0F26_04590.
- D-Glucose 6-phosphate <=> D-Glucose. ATP + D-Glucose <=> ADP + D-Glucose 6-phosphate (R00299, EC 2.7.1.2). Catalysed by glucokinase: glk.
- D-Glucose 6-phosphate <=> D-Fructose 6-phosphate (R00771, EC 5.3.1.9). Catalysed by glucose-6-phosphate isomerase: E0F26_04965.
- D-Ornithine <=> 5-Amino-2-oxopentanoic acid. D-Ornithine + 2-Oxo acid <=> 5-Amino-2-oxopentanoic acid + D-Amino acid (R02459, EC 2.6.1.21). Catalysed by D-alanine transaminase: E0F26_07960.
- Lactosylceramide <=> Glucosylceramide. Lactosylceramide + H2O <=> Glucosylceramide + D-Galactose (R03355, EC 3.2.1.23). Catalysed by beta-galactosidase: E0F26_10760.
- Glutathione <=> Cys-Gly. Glutathione + H2O <=> Cys-Gly + L-Glutamate (R00494, EC 3.4.19.13). Catalysed by gamma-glutamyltranspeptidase / glutathione hydrolase: ggt (E0F26_04295), E0F26_07730.
- Cys-Gly <=> Glycine + L-Cysteine. Cys-Gly + H2O <=> L-Cysteine + Glycine (R00899, EC 3.4.11.1, 3.4.11.2). Catalysed by leucyl aminopeptidase: E0F26_08040, E0F26_10785; aminopeptidase N: E0F26_10460.
- Glutathione <=> (5-L-Glutamyl)-L-amino acid. Glutathione + L-Amino acid <=> Cys-Gly + (5-L-Glutamyl)-L-amino acid (R01262, EC 2.3.2.2). Catalysed by gamma-glutamyltranspeptidase / glutathione hydrolase: ggt, E0F26_07730.
- Glutathione <=> R-S-Glutathione. RX + Glutathione <=> Halide + R-S-Glutathione (R03522, EC 2.5.1.18). Catalysed by glutathione S-transferase: E0F26_10155, E0F26_10675.
- R-S-Glutathione <=> R-S-Cysteinylglycine. R-S-Glutathione + H2O <=> R-S-Cysteinylglycine + L-Glutamate (R03916, EC 2.3.2.2). Catalysed by gamma-glutamyltranspeptidase / glutathione hydrolase: ggt, E0F26_07730.
- R-S-Cysteinylglycine <=> S-Substituted L-cysteine. R-S-Cysteinylglycine + H2O <=> S-Substituted L-cysteine + Glycine (R04951, EC 3.4.11.1, 3.4.11.2). Catalysed by leucyl aminopeptidase: E0F26_08040, E0F26_10785; aminopeptidase N: E0F26_10460.
- Links Glutathione and Glutathione disulfide. Hydrochloric acid + Hydroquinone + Glutathione disulfide <=> Chlorohydroquinone + 2 Glutathione (R05267, EC 2.5.1.-). Catalysed by 2,5-dichlorohydroquinone reductive dechlorinase: E0F26_01165.
- Glutathione disulfide <=> Glutathione. 2 Glutathione + NADP+ <=> Glutathione disulfide + NADPH + H+ (R00115, EC 1.8.1.7). Catalysed by glutathione reductase (NADPH): gorA (E0F26_02120).
- Links Glutathione and Glutathione disulfide. 2,5-Dichlorohydroquinone + 2 Glutathione <=> Chlorohydroquinone + Glutathione disulfide + Hydrochloric acid (R05269, EC 2.5.1.-). Catalysed by 2,5-dichlorohydroquinone reductive dechlorinase: E0F26_01165.
- Glutathione disulfide <=> Glutathione. Hydrogen peroxide + 2 Glutathione <=> Glutathione disulfide + 2 H2O (R00274, EC 1.11.1.9). Catalysed by glutathione peroxidase: E0F26_00630, E0F26_09935.
- Glutathione disulfide <=> Glutathione. 2 Glutathione + ROOH <=> Glutathione disulfide + H2O + ROH (R12578, EC 1.11.1.27). Catalysed by glutaredoxin/glutathione-dependent peroxiredoxin: E0F26_00775.
- Nitroalkane <=> Nitrite. Ethylnitronate + Oxygen + Reduced FMN <=> Acetaldehyde + Nitrite + FMN + H2O (R00025, EC 1.13.12.16). Catalysed by nitronate monooxygenase: E0F26_07920.
- Peptide <=> L-Proline. Peptide + H2O <=> L-Proline + Peptide (R00135, EC 3.4.11.5). Catalysed by proline iminopeptidase: pip (E0F26_01625).
- 4-Hydroxy-2-oxoglutarate <=> Glyoxylate. 4-Hydroxy-2-oxoglutarate <=> Pyruvate + Glyoxylate (R00470, EC 4.1.3.42). Catalysed by 2-dehydro-3-deoxyphosphogluconate aldolase / (4S)-4-hydroxy-2-oxoglutarate aldolase: eda.
- L-Asparagine <=> L-Aspartate. L-Asparagine + H2O <=> L-Aspartate + Ammonia (R00485, EC 3.5.1.1). Catalysed by L-asparaginase: E0F26_01610; L-asparaginase / beta-aspartyl-peptidase: E0F26_07845.
- L-Asparagine <=> L-Aspartate. ATP + L-Aspartate + L-Glutamine + H2O <=> AMP + Diphosphate + L-Asparagine + L-Glutamate (R00578, EC 6.3.5.4). Catalysed by asparagine synthase (glutamine-hydrolysing): asnB (E0F26_05905).
- ITP <=> IMP. ITP + H2O <=> IMP + Diphosphate (R00720, EC 3.6.1.66). Catalysed by XTP/dITP diphosphohydrolase: rdgB; nucleoside triphosphate diphosphatase: E0F26_08175.
- ITP <=> IDP. ATP + IDP <=> ADP + ITP (R00722, EC 2.7.4.6). Catalysed by nucleoside-diphosphate kinase: E0F26_11000.
- Ethanol <=> Acetaldehyde. Ethanol + NAD+ <=> Acetaldehyde + NADH + H+ (R00754, EC 1.1.1.1). Catalysed by S-(hydroxymethyl)glutathione dehydrogenase / alcohol dehydrogenase: E0F26_05100.
- ADP-ribose <=> D-Ribose 5-phosphate. ADP-ribose + H2O <=> AMP + D-Ribose 5-phosphate (R01054, EC 3.6.1.13, 3.6.1.-). Catalysed by ADP-ribose diphosphatase: E0F26_05650.
- Butanal <=> Butanoyl-CoA. Butanal + CoA + NAD+ <=> Butanoyl-CoA + NADH + H+ (R01172, EC 1.2.1.10, 1.2.1.87). Catalysed by acetaldehyde/propanal dehydrogenase: E0F26_07470.
- O-Acetyl-L-homoserine <=> L-Homocysteine. O-Acetyl-L-homoserine + Hydrogen sulfide <=> L-Homocysteine + Acetate (R01287, EC 2.5.1.49). Catalysed by O-acetylhomoserine (thiol)-lyase: E0F26_09625.
- Cob(I)alamin <=> Cobamide coenzyme. ATP + Cob(I)alamin <=> Triphosphate + Cobamide coenzyme (R01492, EC 2.5.1.17). Catalysed by cob(I)alamin adenosyltransferase: cobO.
- Deoxycytidine <=> dCMP. dCMP + H2O <=> Deoxycytidine + Orthophosphate (R01664, EC 3.1.3.5). Catalysed by 5'-nucleotidase: E0F26_08800.
- Pyridoxal <=> Pyridoxamine. Pyridoxamine + H2O + Oxygen <=> Pyridoxal + Ammonia + Hydrogen peroxide (R01710, EC 1.4.3.5). Catalysed by pyridoxamine 5'-phosphate oxidase: E0F26_00510, pdxH.
- Pyridoxal <=> Pyridoxine. Pyridoxine + Oxygen <=> Pyridoxal + Hydrogen peroxide (R01711, EC 1.4.3.5). Catalysed by pyridoxamine 5'-phosphate oxidase: E0F26_00510, pdxH.
- (R)-S-Lactoylglutathione <=> (R)-Lactate. (R)-S-Lactoylglutathione + H2O <=> Glutathione + (R)-Lactate (R01736, EC 3.1.2.6). Catalysed by hydroxyacylglutathione hydrolase: E0F26_04205, gloB (E0F26_08980).
- O-Acetyl-L-homoserine <=> L-Homoserine. Acetyl-CoA + L-Homoserine <=> CoA + O-Acetyl-L-homoserine (R01776, EC 2.3.1.31). Catalysed by homoserine O-acetyltransferase/O-succinyltransferase: E0F26_02390.
- O-Acetyl-L-homoserine <=> L-Homocysteine. O-Acetyl-L-homoserine + Thiosulfate + Thioredoxin + H+ <=> L-Homocysteine + Sulfite + Thioredoxin disulfide + Acetate (R02026). Catalysed by O-acetylhomoserine (thiol)-lyase: E0F26_09625.
- Imidazole-4-acetaldehyde <=> Imidazole-4-acetate. Imidazole-4-acetaldehyde + NAD+ + H2O <=> Imidazole-4-acetate + NADH + H+ (R04065, EC 1.2.1.3). Catalysed by aldehyde dehydrogenase (NAD+): E0F26_10305.
- Nicotinamide-beta-riboside <=> Nicotinamide D-ribonucleotide. Nicotinamide D-ribonucleotide + H2O <=> Nicotinamide-beta-riboside + Orthophosphate (R02323, EC 3.1.3.5). Catalysed by 5'-nucleotidase: E0F26_08800.
- Nicotinamide D-ribonucleotide <=> NAD+. NAD+ + H2O <=> AMP + Nicotinamide D-ribonucleotide (R00103, EC 3.6.1.22, 3.6.1.9). Catalysed by NAD+ diphosphatase: E0F26_08955; nucleoside triphosphate diphosphatase: E0F26_08175.
- Nicotinamide D-ribonucleotide <=> NAD+. ATP + Nicotinamide D-ribonucleotide <=> Diphosphate + NAD+ (R00137, EC 2.7.7.18). Catalysed by nicotinate-nucleotide adenylyltransferase: nadD.
- Deoxyuridine <=> dUMP. dUMP + H2O <=> Deoxyuridine + Orthophosphate (R02102, EC 3.1.3.5). Catalysed by 5'-nucleotidase: E0F26_08800.
- (R)-S-Lactoylglutathione <=> Methylglyoxal. (R)-S-Lactoylglutathione <=> Glutathione + Methylglyoxal (R02530, EC 4.4.1.5). Catalysed by lactoylglutathione lyase: E0F26_03035.
- beta-D-Fructose 6-phosphate <=> alpha-D-Glucose 6-phosphate. alpha-D-Glucose 6-phosphate <=> beta-D-Fructose 6-phosphate (R02740, EC 5.3.1.9). Catalysed by glucose-6-phosphate isomerase: E0F26_04965.
- 3-Oxoacyl-[acyl-carrier protein] <=> (3R)-3-Hydroxyacyl-[acyl-carrier protein]. (3R)-3-Hydroxyacyl-[acyl-carrier protein] + NADP+ <=> 3-Oxoacyl-[acyl-carrier protein] + NADPH + H+ (R02767, EC 1.1.1.100). Catalysed by 3-oxoacyl-[acyl-carrier protein] reductase: E0F26_07545, fabG, E0F26_09365.
- (3R)-3-Hydroxyacyl-[acyl-carrier protein] <=> trans-2,3-Dehydroacyl-[acyl-carrier protein]. (3R)-3-Hydroxyacyl-[acyl-carrier protein] <=> trans-2,3-Dehydroacyl-[acyl-carrier protein] + H2O (R10208, EC 4.2.1.59). Catalysed by 3-hydroxyacyl-[acyl-carrier protein] dehydratase / trans-2-decenoyl-[acyl-carrier protein] isomerase: fabA; 3-hydroxyacyl-[acyl-carrier-protein] dehydratase: fabZ.
- UDP-N-acetylmuramoyl-L-alanine <=> UDP-N-acetylmuramoyl-L-alanyl-D-glutamate. ATP + UDP-N-acetylmuramoyl-L-alanine + D-Glutamate <=> ADP + Orthophosphate + UDP-N-acetylmuramoyl-L-alanyl-D-glutamate (R02783, EC 6.3.2.9). Catalysed by UDP-N-acetylmuramoylalanine--D-glutamate ligase: E0F26_12030.
- UDP-N-acetylmuramoyl-L-alanyl-gamma-D-glutamyl-L-lysine <=> UDPMurNAc(oyl-L-Ala-D-gamma-Glu-L-Lys-D-Ala-D-Ala). ATP + UDP-N-acetylmuramoyl-L-alanyl-gamma-D-glutamyl-L-lysine + D-Alanyl-D-alanine <=> ADP + Orthophosphate + UDPMurNAc(oyl-L-Ala-D-gamma-Glu-L-Lys-D-Ala-D-Ala) (R04573, EC 6.3.2.10). Catalysed by UDP-N-acetylmuramoyl-tripeptide--D-alanyl-D-alanine ligase: E0F26_12040.
- UDPMurNAc(oyl-L-Ala-D-gamma-Glu-L-Lys-D-Ala-D-Ala) <=> MurAc(oyl-L-Ala-D-gamma-Glu-L-Lys-D-Ala-D-Ala)-diphospho-undecaprenol. UDPMurNAc(oyl-L-Ala-D-gamma-Glu-L-Lys-D-Ala-D-Ala) + di-trans,poly-cis-Undecaprenyl phosphate <=> UMP + MurAc(oyl-L-Ala-D-gamma-Glu-L-Lys-D-Ala-D-Ala)-diphospho-undecaprenol (R05629, EC 2.7.8.13). Catalysed by phospho-N-acetylmuramoyl-pentapeptide-transferase: E0F26_12035.
- MurAc(oyl-L-Ala-D-gamma-Glu-L-Lys-D-Ala-D-Ala)-diphospho-undecaprenol <=> Undecaprenyl-diphospho-N-acetylmuramoyl-(N-acetylglucosamine)-L-alanyl-gamma-D-glutamyl-L-lysyl-D-alanyl-D-alanine. MurAc(oyl-L-Ala-D-gamma-Glu-L-Lys-D-Ala-D-Ala)-diphospho-undecaprenol + UDP-N-acetyl-alpha-D-glucosamine <=> Undecaprenyl-diphospho-N-acetylmuramoyl-(N-acetylglucosamine)-L-alanyl-gamma-D-glutamyl-L-lysyl-D-alanyl-D-alanine + UDP (R05662, EC 2.4.1.227). Catalysed by UDP-N-acetylglucosamine--N-acetylmuramyl-(pentapeptide) pyrophosphoryl-undecaprenol N-acetylglucosamine transferase: murG.
- XTP <=> Xanthosine 5'-phosphate. XTP + H2O <=> Xanthosine 5'-phosphate + Diphosphate (R02720, EC 3.6.1.66). Catalysed by XTP/dITP diphosphohydrolase: rdgB.
- Pantetheine <=> Pantetheine 4'-phosphate. ATP + Pantetheine <=> ADP + Pantetheine 4'-phosphate (R02971, EC 2.7.1.33). Catalysed by type III pantothenate kinase: E0F26_04655.
- Reduced coenzyme F420 <=> Coenzyme F420. Coenzyme F420 + Hydrogen <=> Reduced coenzyme F420 (R03025, EC 1.12.98.1). Catalysed by coenzyme F420 hydrogenase subunit beta: E0F26_03920.
- Vinylacetyl-CoA <=> Crotonoyl-CoA (R03031, EC 5.3.3.3). Catalysed by 4-hydroxybutyryl-CoA dehydratase / vinylacetyl-CoA-Delta-isomerase: E0F26_01570.
- UDP-N-acetylmuramoyl-L-alanine <=> UDP-N-acetylmuramate. ATP + UDP-N-acetylmuramate + L-Alanine <=> ADP + Orthophosphate + UDP-N-acetylmuramoyl-L-alanine (R03193, EC 6.3.2.8). Catalysed by UDP-N-acetylmuramate--alanine ligase: E0F26_12015.
- 4-Trimethylammoniobutanal <=> 4-Trimethylammoniobutanoate. 4-Trimethylammoniobutanal + NAD+ + H2O <=> 4-Trimethylammoniobutanoate + NADH + H+ (R03283, EC 1.2.1.3). Catalysed by aldehyde dehydrogenase (NAD+): E0F26_10305.
- Carbamate <=> Carbamoyl phosphate. ATP + Carbamate <=> ADP + Carbamoyl phosphate (R01395, EC 6.3.5.5). Catalysed by carbamoyl-phosphate synthase large subunit: carB; carbamoyl-phosphate synthase small subunit: carA.
- Hydrogen selenide <=> Selenophosphoric acid. ATP + Hydrogen selenide + H2O <=> AMP + Selenophosphoric acid + Orthophosphate (R03595, EC 2.7.9.3). Catalysed by selenide, water dikinase: selD (E0F26_08240).
- Selenophosphoric acid <=> L-Selenocysteinyl-tRNA(Sec). L-Seryl-tRNA(Sec) + Selenophosphoric acid <=> L-Selenocysteinyl-tRNA(Sec) + Orthophosphate (R08219, EC 2.9.1.1). Catalysed by L-seryl-tRNA(Ser) seleniumtransferase: E0F26_10700.
- Glutaminyl-tRNA <=> L-Glutamine. ATP + L-Glutamine + tRNA(Gln) <=> AMP + Diphosphate + Glutaminyl-tRNA (R03652, EC 6.1.1.18). Catalysed by glutaminyl-tRNA synthetase: E0F26_08415.
- Aminoacetone <=> Methylglyoxal. Aminoacetone + H2O + Oxygen <=> Methylglyoxal + Ammonia + Hydrogen peroxide (R02529, EC 1.4.3.21). Catalysed by primary-amine oxidase: E0F26_01355.
- Phylloquinone <=> Phylloquinol. Phylloquinone + NADH + H+ <=> Phylloquinol + NAD+ (R03816, EC 1.6.5.2). Catalysed by NAD(P)H dehydrogenase (quinone): wrbA.
- Glutaminyl-tRNA <=> L-Glutamyl-tRNA(Gln). Glutaminyl-tRNA + L-Glutamate + Orthophosphate + ADP <=> L-Glutamyl-tRNA(Gln) + L-Glutamine + ATP + H2O (R03905, EC 6.3.5.7). Catalysed by aspartyl-tRNA(Asn)/glutamyl-tRNA(Gln) amidotransferase subunit A: gatA (E0F26_12255); aspartyl-tRNA(Asn)/glutamyl-tRNA(Gln) amidotransferase subunit B: gatB (E0F26_12260); aspartyl-tRNA(Asn)/glutamyl-tRNA(Gln) amidotransferase subunit C: gatC (E0F26_12250).
- 2-Hydroxyglutarate <=> 2-Hydroxyglutaryl-CoA. Acetyl-CoA + 2-Hydroxyglutarate <=> Acetate + 2-Hydroxyglutaryl-CoA (R04000, EC 2.8.3.12). Catalysed by glutaconate CoA-transferase, subunit B: E0F26_07505.
- 3-Hydroxyisovaleryl-CoA <=> 3-Methylcrotonyl-CoA. 3-Hydroxyisovaleryl-CoA <=> 3-Methylcrotonyl-CoA + H2O (R04137, EC 4.2.1.17). Catalysed by 3-hydroxyacyl-CoA dehydrogenase / enoyl-CoA hydratase / 3-hydroxybutyryl-CoA epimerase: E0F26_06935.
- alpha-D-Galactosyl-(1->4)-beta-D-galactosyl-(1->4)-beta-D-glucosyl-(1<->1)-ceramide <=> Lactosylceramide. alpha-D-Galactosyl-(1->4)-beta-D-galactosyl-(1->4)-beta-D-glucosyl-(1<->1)-ceramide + H2O <=> D-Galactose + Lactosylceramide (R03618, EC 3.2.1.22). Catalysed by alpha-galactosidase: E0F26_01875.
- (2S,3S)-3-Hydroxy-2-methylbutanoyl-CoA <=> 2-Methylacetoacetyl-CoA. (2S,3S)-3-Hydroxy-2-methylbutanoyl-CoA + NAD+ <=> 2-Methylacetoacetyl-CoA + NADH + H+ (R04203, EC 1.1.1.35). Catalysed by 3-hydroxyacyl-CoA dehydrogenase / enoyl-CoA hydratase / 3-hydroxybutyryl-CoA epimerase: E0F26_06935.
- (2S,3S)-3-Hydroxy-2-methylbutanoyl-CoA <=> 2-Methylbut-2-enoyl-CoA. (2S,3S)-3-Hydroxy-2-methylbutanoyl-CoA <=> 2-Methylbut-2-enoyl-CoA + H2O (R04204, EC 4.2.1.17). Catalysed by 3-hydroxyacyl-CoA dehydrogenase / enoyl-CoA hydratase / 3-hydroxybutyryl-CoA epimerase: E0F26_06935.
- 2-Methylbut-2-enoyl-CoA <=> (S)-2-Methylbutanoyl-CoA. (S)-2-Methylbutanoyl-CoA + Acceptor <=> 2-Methylbut-2-enoyl-CoA + Reduced acceptor (R03172, EC 1.3.8.7). Catalysed by acyl-CoA dehydrogenase: E0F26_00460, E0F26_01920, E0F26_04470, E0F26_05005, E0F26_07120, E0F26_07240, E0F26_08215, E0F26_08945.
- trans-3-Hydroxy-L-proline <=> 1-Pyrroline-2-carboxylate. trans-3-Hydroxy-L-proline <=> 1-Pyrroline-2-carboxylate + H2O (R04374, EC 4.2.1.77). Catalysed by trans-L-3-hydroxyproline dehydratase: E0F26_12380.
- 5-Hydroxyindoleacetaldehyde <=> 5-Hydroxyindoleacetate. 5-Hydroxyindoleacetaldehyde + NAD+ + H2O <=> 5-Hydroxyindoleacetate + H+ + NADH (R04903, EC 1.2.1.3). Catalysed by aldehyde dehydrogenase (NAD+): E0F26_10305.
- Selenohomocysteine <=> L-Selenomethionine. Selenohomocysteine + 5-Methyltetrahydropteroyltri-L-glutamate <=> L-Selenomethionine + Tetrahydropteroyltri-L-glutamate (R09365, EC 2.1.1.13). Catalysed by 5-methyltetrahydrofolate--homocysteine methyltransferase: E0F26_00315, bmt.
- L-Selenomethionine <=> Selenomethionyl-tRNA(Met). ATP + L-Selenomethionine + tRNA(Met) <=> AMP + Diphosphate + Selenomethionyl-tRNA(Met) (R04773, EC 6.1.1.10). Catalysed by methionyl-tRNA synthetase: E0F26_11845.
- D-Urobilinogen <=> Bilirubin beta-diglucuronide. Bilirubin beta-diglucuronide + 2 H2O + 3 Reduced acceptor <=> D-Urobilinogen + 2 D-Glucuronate + 3 Acceptor (R04979, EC 3.2.1.31). Catalysed by beta-glucuronidase: E0F26_01695.
- trans-3-Chloroacrylic acid <=> trans-3-Chloroallyl aldehyde. trans-3-Chloroallyl aldehyde + H2O <=> trans-3-Chloroacrylic acid + 2 H+ (R05237, EC 1.2.1.3). Catalysed by aldehyde dehydrogenase (NAD+): E0F26_10305.
- trans-3-Chloroallyl aldehyde <=> trans-3-Chloro-2-propene-1-ol. trans-3-Chloro-2-propene-1-ol + NAD+ <=> trans-3-Chloroallyl aldehyde + NADH + H+ (R05233, EC 1.1.1.1). Catalysed by S-(hydroxymethyl)glutathione dehydrogenase / alcohol dehydrogenase: E0F26_05100.
- trans-3-Chloro-2-propene-1-ol <=> trans-1,3-Dichloropropene. trans-1,3-Dichloropropene + H2O <=> trans-3-Chloro-2-propene-1-ol + Hydrochloric acid (R05367, EC 3.8.1.5). Catalysed by haloalkane dehalogenase: E0F26_07125, E0F26_09315.
- cis-3-Chloroacrylic acid <=> cis-3-Chloroallyl aldehyde. cis-3-Chloroallyl aldehyde + H2O <=> cis-3-Chloroacrylic acid + 2 H+ (R05238, EC 1.2.1.3). Catalysed by aldehyde dehydrogenase (NAD+): E0F26_10305.
- cis-3-Chloroallyl aldehyde <=> cis-3-Chloro-2-propene-1-ol. cis-3-Chloro-2-propene-1-ol + NAD+ <=> cis-3-Chloroallyl aldehyde + NADH + H+ (R05234, EC 1.1.1.1). Catalysed by S-(hydroxymethyl)glutathione dehydrogenase / alcohol dehydrogenase: E0F26_05100.
- cis-3-Chloro-2-propene-1-ol <=> cis-1,3-Dichloropropene. cis-1,3-Dichloropropene + H2O <=> cis-3-Chloro-2-propene-1-ol + Hydrochloric acid (R05368, EC 3.8.1.5). Catalysed by haloalkane dehalogenase: E0F26_07125, E0F26_09315.
- Chloroacetic acid <=> Chloroacetaldehyde. Chloroacetaldehyde + NAD+ + H2O <=> Chloroacetic acid + NADH + H+ (R05286, EC 1.2.1.3). Catalysed by aldehyde dehydrogenase (NAD+): E0F26_10305.
- 2-Chloroethanol <=> 1,2-Dichloroethane. 1,2-Dichloroethane + H2O <=> 2-Chloroethanol + Hydrochloric acid (R05284, EC 3.8.1.5). Catalysed by haloalkane dehalogenase: E0F26_07125, E0F26_09315.
- cis-2-Chloro-4-carboxymethylenebut-2-en-1,4-olide <=> 2-Chloromaleylacetate. cis-2-Chloro-4-carboxymethylenebut-2-en-1,4-olide + H2O <=> 2-Chloromaleylacetate (R05511, EC 3.1.1.45). Catalysed by carboxymethylenebutenolidase: E0F26_10195.
- L-Allothreonine <=> Glycine. L-Allothreonine <=> Glycine + Acetaldehyde (R06171, EC 4.1.2.48). Catalysed by threonine aldolase: E0F26_03760.
- 4-Fluoromuconolactone <=> 2-Maleylacetate. 4-Fluoromuconolactone + H2O <=> 2-Maleylacetate + Hydrofluoric acid (R08121, EC 3.1.1.45). Catalysed by carboxymethylenebutenolidase: E0F26_10195.
- Chlorophyll b <=> Chlorophyllide b. Chlorophyllide b + Phytyl diphosphate <=> Chlorophyll b + Diphosphate (R09067, EC 2.5.1.62). Catalysed by chlorophyll/bacteriochlorophyll a synthase: chlG.
- Linamarin <=> Acetone cyanohydrin. Linamarin + H2O <=> Acetone cyanohydrin + beta-D-Glucose (R10040, EC 3.2.1.21). Catalysed by beta-glucosidase: E0F26_01550, E0F26_10040, E0F26_10095.
- (S)-2-Aminobutanoate <=> 2-Oxobutanoate. (S)-2-Aminobutanoate + 2-Oxoglutarate <=> 2-Oxobutanoate + L-Glutamate (R10991, EC 2.6.1.42). Catalysed by branched-chain amino acid aminotransferase: E0F26_01905, E0F26_02955.
- (S)-2-Aminobutanoate <=> gamma-L-Glutamyl-L-2-aminobutyrate. ATP + L-Glutamate + (S)-2-Aminobutanoate <=> ADP + Orthophosphate + gamma-L-Glutamyl-L-2-aminobutyrate (R10993, EC 6.3.2.2). Catalysed by glutamate---cysteine ligase: E0F26_00800.
- gamma-L-Glutamyl-L-2-aminobutyrate <=> Ophthalmate. ATP + gamma-L-Glutamyl-L-2-aminobutyrate + Glycine <=> ADP + Orthophosphate + Ophthalmate (R10994, EC 6.3.2.3). Catalysed by glutathione synthase: E0F26_02345.
- H. pylori KDO2-lipid IVA <=> Stearoyl-KDO2-lipid IVA. Octadecanoyl-[acyl-carrier protein] + H. pylori KDO2-lipid IVA <=> Stearoyl-KDO2-lipid IVA + Acyl-carrier protein (R12193, EC 2.3.1.-). Catalysed by Kdo2-lipid IVA lauroyltransferase/acyltransferase: E0F26_02775, E0F26_11740.
- Daidzin <=> Daidzein. Daidzin + H2O <=> Daidzein + beta-D-Glucose (R13051, EC 3.2.1.21). Catalysed by beta-glucosidase: E0F26_01550, E0F26_10040, E0F26_10095.
- Acyl-[acyl-carrier protein] + Malonyl-[acyl-carrier protein] <=> 3-Oxoacyl-[acyl-carrier protein] + CO2 + Acyl-carrier protein (R02768, EC 2.3.1.179, 2.3.1.41). Catalysed by 3-oxoacyl-[acyl-carrier-protein] synthase I: E0F26_04930; 3-oxoacyl-[acyl-carrier-protein] synthase II: fabF.
- 1,3,4,6-Tetrachloro-1,4-cyclohexadiene + H2O <=> 2,4,5-Trichloro-2,5-cyclohexadiene-1-ol + Hydrochloric acid (R05369, EC 3.8.1.5). Catalysed by haloalkane dehalogenase: E0F26_07125, E0F26_09315.
- 2,4,5-Trichloro-2,5-cyclohexadiene-1-ol + H2O <=> 2,5-Dichloro-2,5-cyclohexadiene-1,4-diol + Hydrochloric acid (R05370, EC 3.8.1.5). Catalysed by haloalkane dehalogenase: E0F26_07125, E0F26_09315.

## Other genes on the map
- petA (E0F26_12110): ubiquinol-cytochrome c reductase iron-sulfur subunit [K00411; EC 7.1.1.8]
- E0F26_12105: ubiquinol-cytochrome c reductase [K00412]
- E0F26_11260: hypothetical protein [K00507; EC 1.14.19.1]
- E0F26_07455: Nuclear transport factor 2 [K01822; EC 5.3.3.1]
- atpB (E0F26_02685): F0F1 ATP synthase subunit A [K02108]
- E0F26_02675: F0F1 ATP synthase subunit B [K02109]
- atpE (E0F26_02680): F0F1 ATP synthase subunit C [K02110]
- E0F26_02665: F0F1 ATP synthase subunit alpha [K02111; EC 7.1.2.2, 7.2.2.1]
- atpD (E0F26_02655): F0F1 ATP synthase subunit beta [K02112; EC 7.1.2.2, 7.2.2.1]
- E0F26_02670: F0F1 ATP synthase subunit delta [K02113]
- E0F26_02650: F0F1 ATP synthase subunit epsilon [K02114]
- atpG (E0F26_02660): F0F1 ATP synthase subunit gamma [K02115]
- E0F26_02855: cytochrome c oxidase assembly protein [K02258]
- ctaD (E0F26_02850): cytochrome c oxidase subunit I [K02274; EC 7.1.1.9]
- coxB (E0F26_02845): cytochrome c oxidase subunit II [K02275; EC 7.1.1.9]
- E0F26_02860: cytochrome c oxidase subunit 3 [K02276; EC 7.1.1.9]
- E0F26_09275: glycosyltransferase family 9 protein [K02841; EC 2.4.99.23]
- E0F26_12050: penicillin-binding protein 2 [K03587; EC 3.4.16.4]
- E0F26_03610: penicillin-binding protein 1A [K05366; EC 2.4.99.28, 3.4.16.4]
- mrdA (E0F26_00670): penicillin-binding protein 2 [K05515; EC 3.4.16.4]
- E0F26_00650: D-alanyl-D-alanine carboxypeptidase [K07258; EC 3.4.16.4]

Name of this pathway: Metabolic pathways - Candidatus Paraluminiphilus aquimaris
KEGG pathway paqm01100

## Modules complete in this genome
- Valine/isoleucine biosynthesis, pyruvate => valine / 2-oxobutanoate => isoleucine (M00019)
- Serine biosynthesis, glycerate-3P => serine (M00020)
- Cysteine biosynthesis, serine => cysteine (M00021)
- Shikimate pathway, phosphoenolpyruvate + erythrose-4P => chorismate (M00022)
- Tryptophan biosynthesis, chorismate => tryptophan (M00023)
- Phenylalanine biosynthesis, chorismate => phenylpyruvate => phenylalanine (M00024)
- Tyrosine biosynthesis, chorismate => HPP => tyrosine (M00025)
- Riboflavin biosynthesis, plants and bacteria, GTP => riboflavin/FMN/FAD (M00125)
- Tetrahydrofolate biosynthesis, GTP => THF (M00126)
- C10-C20 isoprenoid biosynthesis, bacteria (M00364)
- Histidine biosynthesis, PRPP => histidine (M00026)
- Ornithine biosynthesis, glutamate => ornithine (M00028)
- De novo purine biosynthesis, PRPP + glutamine => IMP (M00048)
- Adenine ribonucleotide biosynthesis, IMP => ADP,ATP (M00049)
- Guanine ribonucleotide biosynthesis, IMP => GDP,GTP (M00050)
- Pyrimidine ribonucleotide biosynthesis, UMP => UDP/UTP,CDP/CTP (M00052)
- Deoxyribonucleotide biosynthesis, ADP/GDP/CDP/UDP => dATP/dGTP/dCTP/dUTP (M00053)
- beta-Oxidation, acyl-CoA synthesis (M00086)
- CMP-KDO biosynthesis, ribulose-5P => CMP-KDO (M00063)
- C1-unit interconversion, prokaryotes (M00140)
- Succinate dehydrogenase, prokaryotes (M00149)
- Citrate cycle, first carbon oxidation, oxaloacetate => 2-oxoglutarate (M00010)
- Citrate cycle, second carbon oxidation, 2-oxoglutarate => oxaloacetate (M00011)
- Glyoxylate cycle (M00012)
- Glycolysis, core module involving three-carbon compounds (M00002)
- PRPP biosynthesis, ribose-5P => PRPP (M00005)
- Glycolysis (Embden-Meyerhof pathway), glucose => pyruvate (M00001)
- NAD biosynthesis, aspartate => quinolinate => NAD (M00115)
- Glutathione biosynthesis, glutamate => glutathione (M00118)
- Pentose phosphate pathway, non-oxidative phase, fructose-6P => ribose-5P (M00007)
- Entner-Doudoroff pathway, glucose-6P => glyceraldehyde-3P + pyruvate (M00008)
- Citrate cycle (TCA cycle, Krebs cycle) (M00009)
- Proline biosynthesis, glutamate => proline (M00015)
- Lysine biosynthesis, succinyl-DAP pathway, aspartate => lysine (M00016)
- Coenzyme A biosynthesis, pantothenate => CoA (M00120)
- Heme biosynthesis, plants and bacteria, glutamate => heme (M00121)
- Pyridoxal phosphate biosynthesis, erythrose-4P => pyridoxal-P (M00124)
- C5 isoprenoid biosynthesis, non-mevalonate pathway (M00096)
- Lycopene biosynthesis, geranylgeranyl-PP => lycopene (M00097)
- Cytochrome c oxidase, prokaryotes (M00155)
- Betaine biosynthesis, choline => betaine (M00555)
- Glycine cleavage system (M00621)
- Galactose degradation, Leloir pathway, galactose => alpha-D-glucose-1P (M00632)
- UDP-Gal biosynthesis, Gal => UDP-Gal (M00554)
- Isoleucine biosynthesis, threonine => 2-oxobutanoate => isoleucine (M00570)
- F-type ATPase, prokaryotes and chloroplasts (M00157)
- Leucine biosynthesis, 2-oxoisovalerate => 2-oxoisocaproate (M00432)
- Fatty acid biosynthesis, initiation (M00082)
- Fatty acid biosynthesis, elongation (M00083)
- CAM (Crassulacean acid metabolism), dark (M00168)
- Pyruvate oxidation, pyruvate => acetyl-CoA (M00307)
- beta-Oxidation (M00087)
- Phosphatidylethanolamine (PE) biosynthesis, PA => PS => PE (M00093)
- Arginine biosynthesis, ornithine => arginine (M00844)
- Siroheme biosynthesis, glutamyl-tRNA => siroheme (M00846)
- Lipoic acid biosynthesis, plants and bacteria, octanoyl-ACP => dihydrolipoyl-E2/H (M00881)
- Molybdenum cofactor biosynthesis, GTP => molybdenum cofactor (M00880)
- Proline degradation, proline => glutamate (M00970)
- UDP-GlcNAc biosynthesis, prokaryotes, Fru-6P => UDP-GlcNAc (M00909)
- UDP-MurNAc biosynthesis, Fru-6P => UDP-MurNAc (M00995)
- PreQ1 biosynthesis, GTP => 7-Aminomethyl-7-deazaguanine (M00988)
- Spirilloxanthin biosynthesis, bacteria, lycopene => spirilloxanthin (M01039)
- UDP-MurNAc biosynthesis, anhMurNAc => UDP-MurNAc (M00996)
- GDP-Man biosynthesis, Fru-6P => GDP-Man (M01000)

## Related pathways
- Glycolysis / Gluconeogenesis; Citrate cycle (TCA cycle); Pentose phosphate pathway; Pentose and glucuronate interconversions; Fructose and mannose metabolism; Galactose metabolism; Ascorbate and aldarate metabolism; Fatty acid biosynthesis; Fatty acid degradation; Secondary bile acid biosynthesis; Ubiquinone and other terpenoid-quinone biosynthesis; Oxidative phosphorylation; Arginine biosynthesis; Purine metabolism; Pyrimidine metabolism; Alanine, aspartate and glutamate metabolism; Glycine, serine and threonine metabolism; Monobactam biosynthesis; Cysteine and methionine metabolism; Valine, leucine and isoleucine degradation; Valine, leucine and isoleucine biosynthesis; Lysine biosynthesis; Lysine degradation; Arginine and proline metabolism; Carbapenem biosynthesis; Histidine metabolism; Tyrosine metabolism; Phenylalanine metabolism; Chlorocyclohexane and chlorobenzene degradation; Benzoate degradation; Fluorobenzoate degradation; Tryptophan metabolism; Phenylalanine, tyrosine and tryptophan biosynthesis; Novobiocin biosynthesis; beta-Alanine metabolism; Taurine and hypotaurine metabolism; Selenocompound metabolism; Cyanoamino acid metabolism; D-Amino acid metabolism; Glutathione metabolism; Starch and sucrose metabolism; Other glycan degradation; Amino sugar and nucleotide sugar metabolism; Streptomycin biosynthesis; Lipopolysaccharide biosynthesis; O-Antigen nucleotide sugar biosynthesis; Exopolysaccharide biosynthesis; Peptidoglycan biosynthesis; Teichoic acid biosynthesis; Glycerolipid metabolism; Inositol phosphate metabolism; Glycerophospholipid metabolism; alpha-Linolenic acid metabolism; Sphingolipid metabolism; Pyruvate metabolism; Dioxin degradation; Xylene degradation; Toluene degradation; Chloroalkane and chloroalkene degradation; Naphthalene degradation; Aminobenzoate degradation; Glyoxylate and dicarboxylate metabolism; Nitrotoluene degradation; Propanoate metabolism; Styrene degradation; Butanoate metabolism; C5-Branched dibasic acid metabolism; One carbon pool by folate; Methane metabolism; Carbon fixation by Calvin cycle; Other carbon fixation pathways; Thiamine metabolism; Riboflavin metabolism; Vitamin B6 metabolism; Nicotinate and nicotinamide metabolism; Pantothenate and CoA biosynthesis; Biotin metabolism; Lipoic acid metabolism; Folate biosynthesis; Porphyrin metabolism; Terpenoid backbone biosynthesis; Carotenoid biosynthesis; Pinene, camphor and geraniol degradation; Nitrogen metabolism; Sulfur metabolism; Caprolactam degradation; Degradation of flavonoids; Steroid degradation; Biosynthesis of various plant secondary metabolites; Biosynthesis of unsaturated fatty acids; Biosynthesis of enediyne antibiotics
